No description (dengxiao01/model_contorl): Glycolysis / Gluconeogenesis
Organism: Methanospirillum hungatei JF-1
4 reactions and 5 genes.
The model file names no subsystems; reactions are grouped by the subsystem or pathway that their identifiers have in BiGG, VMH, KEGG or MetaCyc, so a group may be only a fragment of its pathway.

1. mnxr147046, EC 3.1.3.11
   beta-D-fructose 1,6-bisphosphate + H2O ⇌ beta-D-fructose 6-phosphate + phosphate  (generic compartment 1)
   Genes: fbp;Mhun_1206
   Rhea 11064, 11065; KEGG R00762, R04780; MetaNetX MNXR147046

2. mnxr191943, EC 1.2.1.12, 1.2.1.13, 1.2.1.59
   NADH + (2R)-3-phospho-glyceroyl phosphate + H(+) ⇌ D-glyceraldehyde 3-phosphate + NAD(+) + phosphate  (generic compartment 1)
   Genes: gap;Mhun_2462
   Rhea 10300, 10301; KEGG R01061; MetaNetX MNXR191943

3. mnxr191945, EC 1.2.1.12, 1.2.1.13, 1.2.1.59
   (2R)-3-phospho-glyceroyl phosphate + H(+) + NADPH ⇌ NADP(+) + D-glyceraldehyde 3-phosphate + phosphate  (generic compartment 1)
   Genes: gap;Mhun_2462
   Rhea 10296, 10297; KEGG R01063; MetaNetX MNXR191945

4. mnxr97932, EC 4.2.1.11
   (2R)-2-phosphoglycerate ⇌ phosphoenolpyruvate + H2O  (generic compartment 1)
   Genes: eno1;Mhun_1018 or eno2;Mhun_1101 or eno3;Mhun_2893
   Rhea 10164, 10165; KEGG R00658; MetaNetX MNXR97932

Genes: fbp;Mhun_1206, gap;Mhun_2462, eno1;Mhun_1018, eno2;Mhun_1101, eno3;Mhun_2893